Vitamin B6 metabolism in Yarrowia lipolytica
Subsystem of Genome-scale model of Yarrowia lipolytica W29 (yhong075-sketch/iyali26_gem), a genome-scale metabolic model of Yarrowia lipolytica. It holds 8 reactions and 6 genes.

1. pyridoxamine 5'-phosphate oxidase, EC 1.4.3.5
   H2O + oxygen + pyridoxamine 5'-phosphate => ammonium + hydrogen peroxide + pyridoxal 5'-phosphate  (cytoplasm)
   Genes: YALI1_D17482g [YALI1D17482g]
   Rhea 15817, 15818; KEGG R00277; MetaNetX MNXR103355

2. pyridoxine 5'-phosphate oxidase, EC 1.4.3.5
   oxygen + pyridoxine 5'-phosphate <=> hydrogen peroxide + pyridoxal 5'-phosphate  (cytoplasm)
   Genes: YALI1_D17482g [YALI1D17482g]
   Rhea 15149, 15150; KEGG R00278; MetaNetX MNXR102438

3. pyridoxine oxidase, EC 1.4.3.5
   oxygen + pyridoxine => hydrogen peroxide + pyridoxal  (cytoplasm)
   Genes: YALI1_D17482g [YALI1D17482g]
   Rhea 15033, 15034; KEGG R01711; MetaNetX MNXR103363

4. pyridoxal oxidase, EC 1.4.3.5
   2 H2O + ammonium + 0.5 oxygen + pyridoxal + H+_p+1 => 2 hydrogen peroxide + pyridoxamine  (cytoplasm)
   Genes: YALI1_D17482g [YALI1D17482g]
   MetaNetX MNXR103365

5. Pyridoxine:NADP+ 4-oxidoreductase, EC 1.1.1.65
   NADP(+)_C21H28N7O17P3 + pyridoxine <=> H+_p+1 + NADPH + pyridoxal  (cytoplasm)
   Genes: YALI1_F03136g [YALI1F03136g]
   Rhea 16129, 16130; KEGG R01708; MetaNetX MNXR103366

6. 4-hydroxy-L-threonine synthase, EC 4.2.3.1
   H2O + 4-(phosphonooxy)-L-threonine + 2 H+_p+1 => phosphate + 4-hydroxy-L-threonine  (cytoplasm)
   Genes: YALI1_F30459g [YALI1F30459g]
   Rhea 30659, 30660; KEGG R05086; MetaNetX MNXR95024

7. NO NAME, EC 3.5.1.2, 4.3.3.6
   D-ribulose 5-phosphate + L-glutamine + glyceraldehyde 3-phosphate + 2 H+_p+1 => 3 H2O + phosphate + L-glutamate + pyridoxal 5'-phosphate  (cytoplasm)
   Genes: YALI1_E24461g [YALI1E24461g] and YALI1_C33299g [YALI1C33299g]
   MetaNetX MNXR146192

8. pyridoxine kinase, EC 2.7.1.35, 2.7.1.-
   ATP + pyridoxine => ADP + pyridoxine 5'-phosphate  (cytoplasm)
   Genes: COBRAProtein874 [YALI1A08512g]
   Rhea 25108, 25109; KEGG R01909; MetaNetX MNXR103362

Genes: YALI1_F30459g, YALI1_D17482g, COBRAProtein874, YALI1_E24461g, YALI1_C33299g, YALI1_F03136g